Integrated stress response (ISR) signaling pathway - Helicobacter pylori UM299
KEGG pathway hpym04156
Organism: Helicobacter pylori UM299 (Prokaryotes > Bacteria > Campylobacterota > Helicobacter)
Derived from the reference map by orthology, which does not show that the pathway is active here.
Class: Cellular Processes > Cell growth and death

Genes:
K749_04620: molecular chaperone Hsp90 [K04079]
K749_t08126: tRNA-Met [K14230]
K749_t08128: tRNA-Met [K14230]
K749_t08172: tRNA-Met [K14230]
dnaK (K749_05185): molecular chaperone DnaK [K04043]
groEL (K749_05810): molecular chaperone GroEL [K04077; EC 5.6.1.7]
